KBase model GCF_000010665.1: Cofactor and Prosthetic Group Biosynthesis
Organism: Solidesulfovibrio magneticus RS-1
5 reactions and 6 genes.
The model file names no subsystems; reactions are grouped by the subsystem or pathway that their identifiers have in BiGG, VMH, KEGG or MetaCyc, so a group may be only a fragment of its pathway.

- S-Adenosyl-L-methionine + S + Dethiobiotin -> L-Methionine + H+ + BIOT + 5'-Deoxyadenosine in the cytosol. Biotin synthase (EC 2.8.1.6), encoded by DMR_RS15855.
- NADH + H+ + 2-C-methyl-D-erythritol2-4-cyclodiphosphate -> H2O + NAD + 1-Hydroxy-2-methyl-2-butenyl 4-diphosphate in the cytosol. 2C-methyl-D-erythritol 2,4 cyclodiphosphate dehydratase, encoded by DMR_RS11645.
- ATP + L-Tyrosine + L-Cysteine + 1-deoxy-D-xylulose5-phosphate -> H2O + CO2 + PPi + AMP + L-Alanine + 2 H+ + 4-Methyl-5--2-phosphoethyl-thiazole + 4-Hydroxy-benzylalcohol in the cytosol. thiazole phosphate synthesis, encoded by DMR_RS03520 and DMR_RS17365 and DMR_RS17350.
- S-Adenosyl-L-methionine + 2 H+ + Cobalt-precorrin 2 <-> S-Adenosyl-homocysteine + Cobalt-precorrin 3 in the cytosol. Cobalt-precorrin-2 C(20)-methyltransferase (EC 2.1.1.151), encoded by DMR_RS07155.
- S-Adenosyl-L-methionine + 2-Demethylmenaquinone 8 -> S-Adenosyl-homocysteine + H+ + Menaquinone 8 in the cytosol. S-adenosylmethione:2-demethylmenaquinone methyltransferase, no gene assigned.